Fatty acid elongation in Lactobacillus iners
Subsystem of Lactobacillus iners SPIN 2503V10-D (Tjmoutinho/Lactobacillus), a genome-scale metabolic model of Lactobacillus iners. It holds 6 reactions and 1 gene.
The model file names no subsystems; reactions are grouped by the subsystem or pathway that their identifiers have in BiGG, VMH, KEGG or MetaCyc, so a group may be only a fragment of its pathway.

- Acetyl-CoA + Hexanoyl-CoA ⇌ CoA + 3-Oxooctanoyl-CoA in the cytosol. Hexanoyl-CoA:acetyl-CoA C-acyltransferase (EC 2.3.1.16), encoded by 879296_._3_._peg_._416.
- Acetyl-CoA + Octanoyl-CoA ⇌ CoA + 3-Oxodecanoyl-CoA in the cytosol. Octanoyl-CoA:acetyl-CoA C-acyltransferase (EC 2.3.1.16), encoded by 879296_._3_._peg_._416.
- Acetyl-CoA + Myristoyl-CoA ⇌ CoA + 3-Oxopalmitoyl-CoA in the cytosol. myristoyl-CoA:acetylCoA C-myristoyltransferase (EC 2.3.1.155, 2.3.1.16), encoded by 879296_._3_._peg_._416.
- Acetyl-CoA + Decanoyl-CoA ⇌ CoA + 3-Oxododecanoyl-CoA in the cytosol. Decanoyl-CoA:acetyl-CoA C-acyltransferase (EC 2.3.1.16), encoded by 879296_._3_._peg_._416.
- Acetyl-CoA + Butyryl-CoA ⇌ CoA + 3-Oxohexanoyl-CoA in the cytosol. butanoyl-CoA:acetyl-CoA C-butanoyltransferase (EC 2.3.1.16, 2.3.1.9), encoded by 879296_._3_._peg_._416 or 879296_._3_._peg_._416.
- Acetyl-CoA + Lauroyl-CoA ⇌ CoA + 3-Oxotetradecanoyl-CoA in the cytosol. Lauroyl-CoA:acetyl-CoA C-acyltransferase (EC 2.3.1.16), encoded by 879296_._3_._peg_._416.